Propanoate metabolism in Bdellovibrio bacteriovorus W
Subsystem of KBase model GCF_000525675.1, a genome-scale metabolic model of Bdellovibrio bacteriovorus W. It holds 7 reactions and 6 genes.
The model file names no subsystems; reactions are grouped by the subsystem or pathway that their identifiers have in BiGG, VMH, KEGG or MetaCyc, so a group may be only a fragment of its pathway.

1. (S)-methylmalonyl-CoA carboxy-lyase (propanoyl-CoA-forming), EC 4.1.1.41, 4.1.1.94, 7.2.4.3
   H+ + D-methylmalonyl-CoA → CO2 + Propionyl-CoA  (cytosol)
   Genes: BDW_RS08040

2. propanoyl-CoA:oxaloacetate C-propanoyltransferase (thioester-hydrolysing, 1-carboxyethyl-forming), EC 2.3.3.5, 4.1.3.31
   H2O + Oxaloacetate + Propionyl-CoA → CoA + H+ + 2-Methylcitrate  (cytosol)
   Genes: BDW_RS09100

3. 2-Hydroxybutane-1,2,3-tricarboxylate hydro-lyase, EC 4.2.1.79
   2-Methylcitrate ⇌ H2O + cis-2-Methylaconitate  (cytosol)
   Genes: BDW_RS09075

4. Propanoate:CoA ligase (ADP-forming), EC 6.2.1.13
   ATP + CoA + Propionate ⇌ ADP + Phosphate + Propionyl-CoA  (cytosol)
   Genes: BDW_RS04440 and BDW_RS01760

5. (2S,3R)-3-hydroxybutane-1,2,3-tricarboxylate pyruvate-lyase (succinate-forming), EC 4.1.3.30
   Methylisocitrate ⇌ Pyruvate + Succinate  (cytosol)
   Genes: BDW_RS09080

6. ATP:propanoate adenylyltransferase, EC 6.2.1.1, 6.2.1.17
   PPi + Propionyladenylate → ATP + Propionate  (cytosol)
   Genes: BDW_RS04440 and BDW_RS01760

7. Propionyladenylate:CoA propionyltransferase, EC 6.2.1.1, 6.2.1.17
   CoA + Propionyladenylate → AMP + H+ + Propionyl-CoA  (cytosol)
   Genes: BDW_RS04440 and BDW_RS01760

Genes: BDW_RS09100, BDW_RS08040, BDW_RS09080, BDW_RS04440, BDW_RS01760, BDW_RS09075